Lysine biosynthesis in an organism or community that the file does not name
Subsystem of 1496.17442.PATRIC.KEGGprot.bhi (csbl/cdifficile_diet_interactions), a genome-scale metabolic model of an organism or community that the file does not name. It holds 12 reactions and 32 genes.
The model file names no subsystems; reactions are grouped by the subsystem or pathway that their identifiers have in BiGG, VMH, KEGG or MetaCyc, so a group may be only a fragment of its pathway.
Gene identifiers with a prefix, such as dgi:Desgi_0526, appear to be sequence matches in KEGG and can belong to other species.

- L-2-Aminoadipate + 2-Oxoglutarate ⇌ 2-Oxoadipate + L-Glutamate in the cytosol. 2-Aminoadipic Aminotransferase (EC 2.6.1.39), encoded by dgi:Desgi_0526 or cdf:CD630_36640 or roc:HF520_02675 or cck:Ccar_08480 or pdc:CDIF630_02666 or aoe:Clos_1183 or dai:Desaci_2415 or mas:Mahau_2250.
- 2-Oxoglutarate + N-Succinyl-L-2,6-diaminopimelate ⇌ L-Glutamate + N-Succinyl-L-2-amino-6-oxopimelate in the cytosol. N-Succinyl-L-2,6-Diaminoheptanedioate:2-Oxoglutarate Amino-Transferase (EC 2.6.1.17), encoded by cdc:CD196_1901.
- tetrahydrodipicolinate + H2O + Succinyl-CoA ⇌ N-Succinyl-L-2-amino-6-oxopimelate + CoA in the cytosol. Succinyl-Coa:2,3,4,5-Tetrahydropyridine-2,6-Dicarboxylate N-Succinyltransferase (EC 2.3.1.117), encoded by cdf:CD630_32270.
- N-Succinyl-L-2,6-diaminopimelate + H2O ⇌ LL-2,6-Diaminopimelate + Succinate in the cytosol. N-Succinyl-LL-2,6-diaminoheptanedioate amidohydrolase (EC 3.5.1.18), encoded by cdc:CD196_1852 or lacy:A4V08_35160 or cdf:CD630_02910 or jeh:EJN90_09380 or plx:CW734_04390 or tli:Tlie_0019 or tro:trd_1071 or pub:SAR11_0462 or pdc:CDIF630_00257 or puf:UFO1_1051.
- N-acetyl-LL-2,6-diaminopimelate + H2O ⇌ LL-2,6-Diaminopimelate + Acetate in the cytosol. N6-Acetyl-LL-2,6-diaminoheptanedioate amidohydrolase (EC 3.5.1.47), encoded by cdf:CD630_32210.
- LL-2,6-Diaminopimelate ⇌ meso-2,6-Diaminopimelate in the cytosol. DAPE (EC 5.1.1.7), encoded by cdc:CD196_2430.
- meso-2,6-Diaminopimelate + ATP + UDP-N-acetylmuramoyl-L-alanyl-D-glutamate → UDP-N-acetylmuramoyl-L-alanyl-D-gamma-glutamyl-meso-2-6-diaminopimelate + ADP + Phosphate + H+ in the cytosol. Udp-N-Acetylmuramoyl-L-Alanyl-D-Glutamate:(L)-Meso-2,6-Diaminoheptanedioate Gamma-Ligase (Adp-Forming) (EC 6.3.2.13), encoded by cdf:CD630_26640.
- ATP + Ala-Ala + UDP-N-acetylmuramoyl-L-alanyl-D-gamma-glutamyl-meso-2-6-diaminopimelate ⇌ UDP-N-acetylmuramoyl-L-alanyl-D-glutamyl-6-carboxy-L-lysyl-D-alanyl- D-alanine + ADP + Phosphate + H+ in the cytosol. UDP-N-acetylmuramoyl-L-alanyl-D-glutamyl-meso-2,6-diaminopimeloyl-D-alanyl-D-alanine synthetase (EC 6.3.2.10, 6.3.2.15), encoded by dsf:UWK_01734 or halk:CUU95_12670 or cdf:CD630_26550 or thu:AC731_011185.
- H+ + meso-2,6-Diaminopimelate → CO2 + L-Lysine in the cytosol. DAP-decarboxylase (EC 4.1.1.20), encoded by caer:CSV91_01285 or cdc:CD196_1917.
- H2O + Acetyl-CoA + 2-Oxoglutarate → Homocitrate + CoA + H+ in the cytosol. Homocitrate Synthase (EC 2.3.3.14, 4.1.3.21), encoded by cdc:CD196_0781.
- NAD + tetrahydrodipicolinate ⇌ Dihydrodipicolinate + NADH + H+ in the cytosol. (S)-2,3,4,5-tetrahydropyridine-2,6-dicarboxylate:NAD(P)+ oxidoreductase (EC 1.3.1.26), encoded by cdf:CD630_32290 or cdf:CD630_32260.
- NADP + tetrahydrodipicolinate ⇌ NADPH + H+ + Dihydrodipicolinate in the cytosol. (S)-2,3,4,5-tetrahydropyridine-2,6-dicarboxylate:NAD(P)+ oxidoreductase (EC 1.3.1.26), encoded by cdf:CD630_32290 or cdf:CD630_32260.

Genes: dgi:Desgi_0526, cdf:CD630_36640, roc:HF520_02675, cck:Ccar_08480, pdc:CDIF630_02666, aoe:Clos_1183, dai:Desaci_2415, mas:Mahau_2250, cdc:CD196_1852, lacy:A4V08_35160, cdf:CD630_02910, jeh:EJN90_09380, plx:CW734_04390, tli:Tlie_0019, tro:trd_1071, pub:SAR11_0462, pdc:CDIF630_00257, puf:UFO1_1051, cdf:CD630_26640, cdf:CD630_32210, dsf:UWK_01734, halk:CUU95_12670, cdf:CD630_26550, thu:AC731_011185, caer:CSV91_01285, cdc:CD196_1917, cdc:CD196_2430, cdf:CD630_32270, cdc:CD196_1901, cdc:CD196_0781, cdf:CD630_32290, cdf:CD630_32260